AGORA2 Klebsiella oxytoca 10 5243: Naphthalene degradation
Organism: Klebsiella oxytoca 10 5243
4 reactions and 2 genes.
Reactions are grouped by the subsystem they have in other AGORA2 strains.

1. salicylate,NADH:oxygen oxidoreductase (HSNOOX), EC 1.14.13.1
   4-Hydroxymethylsalicylate + 2 H+ + NADH + O2 -> 4-Hydroxymethylcatechol + CO2 + H2O + NAD+  (cytoplasm)
   Genes: HMPREF9687_RS22420

2. salicylate,NADH:oxygen oxidoreductase (MCREAOOX), EC 1.14.13.1
   2 H+ + m-Cresotic acid + NADH + O2 -> 4-Methylcatechol + CO2 + H2O + NAD+  (cytoplasm)
   Genes: HMPREF9687_RS22420

3. Acetyl-CoA:acetoacetyl-CoA transferase, alpha subunit (EC 2.8.3.8) (SNCOAT), EC 2.8.3.-
   Naphthyl-2-methyl-succinic acid + Succinyl-CoA <-> Naphthyl-2-methyl-succinyl-CoA + Succinate  (cytoplasm)
   Genes: HMPREF9687_RS10365 and unknown gene

4. salicylate,NADH:oxygen oxidoreductase (SNOOX), EC 1.14.13.1
   3-Methylsalicylate + 2 H+ + NADH + O2 -> 3-Methylcatechol + CO2 + H2O + NAD+  (cytoplasm)
   Genes: HMPREF9687_RS22420

Genes: HMPREF9687_RS22420, HMPREF9687_RS10365